GCA_000024265.1 (dienerlab/2026_strain_course): 2-carboxy-1,4-naphthoquinol biosynthesis
Organism: an organism or community that the file does not name
5 reactions and 3 genes.

1. O-Succinylbenzoyl-CoA 1,4-dihydroxy-2-naphthoate-lyase, EC 4.1.3.36
   Succinylbenzoyl-CoA -> CoA + 1-4-Dihydroxy-2-naphthoate  (cytosol)
   Genes: CP001726_1_2967

2. menaquinone biosynthesis protein-related, EC 2.2.1.9
   H+ + 2-Oxoglutarate + Isochorismate -> CO2 + Pyruvate + SHCHC  (cytosol)
   Genes: CP001726_1_2971

3. (1R,6R)-6-hydroxy-2-succinylcyclohexa-2,4-diene-1-carboxylate hydrolyase (2-succinylbenzoate-forming), EC 4.2.1.113
   SHCHC -> H2O + Succinylbenzoate  (cytosol)
   Genes: CP001726_1_2966

4. 4-(2-carboxyphenyl)-4-oxobutanoyl-CoA dehydratase (cyclizing), EC 4.1.3.36
   H+ + Succinylbenzoyl-CoA -> H2O + 1,4-Dihydroxy-2-naphthoyl-CoA  (cytosol)
   Genes: CP001726_1_2967

5. 2-succinyl-5-enolpyruvyl-6-hydroxy-3-cyclohexene-1-carboxylate synthase, EC 2.2.1.9
   H+ + 2-Oxoglutarate + Isochorismate -> CO2 + 2-Succinyl-5-enolpyruvyl-6-hydroxy-3-cyclohexene-1-carboxylate  (cytosol)
   Genes: CP001726_1_2971

Genes: CP001726_1_2966, CP001726_1_2967, CP001726_1_2971